A KEGG organism pathway
Organism: Plasmodium vinckei vinckei (Eukaryotes > Protists > Alveolates > Apicomplexans)
The steps and any description are KEGG's general ones. This genome's genes are matched to them by orthology.

[Reaction sequence 1]
1) ADP => dADP. dADP + Thioredoxin disulfide + H2O <=> Thioredoxin + ADP (R02017, EC 1.17.4.1). Catalysed by ribonucleoside-diphosphate reductase subunit M1: PVVCY_0601170; ribonucleoside-diphosphate reductase subunit M2: PVVCY_1004200, PVVCY_1201500.
2) dADP <=> dATP. ATP + dADP <=> ADP + dATP (R01137, EC 2.7.4.6). Catalysed by nucleoside-diphosphate kinase: PVVCY_0100570, PVVCY_1104340.
3) New starting compound: GDP => dGDP. dGDP + Thioredoxin disulfide + H2O <=> GDP + Thioredoxin (R02019, EC 1.17.4.1). Catalysed by ribonucleoside-diphosphate reductase subunit M1: PVVCY_0601170; ribonucleoside-diphosphate reductase subunit M2: PVVCY_1004200, PVVCY_1201500.
4) dGDP <=> dGTP. ATP + dGDP <=> ADP + dGTP (R01857, EC 2.7.4.6). Catalysed by nucleoside-diphosphate kinase: PVVCY_0100570, PVVCY_1104340.
5) New starting compound: CDP => dCDP. dCDP + Thioredoxin disulfide + H2O <=> Thioredoxin + CDP (R02024, EC 1.17.4.1). Catalysed by ribonucleoside-diphosphate reductase subunit M1: PVVCY_0601170; ribonucleoside-diphosphate reductase subunit M2: PVVCY_1004200, PVVCY_1201500.
6) dCDP <=> dCTP. ATP + dCDP <=> ADP + dCTP (R02326, EC 2.7.4.6). Catalysed by nucleoside-diphosphate kinase: PVVCY_0100570, PVVCY_1104340.
7) New starting compound: UDP <=> dUDP. dUDP + Thioredoxin disulfide + H2O <=> Thioredoxin + UDP (R02018, EC 1.17.4.1). Catalysed by ribonucleoside-diphosphate reductase subunit M1: PVVCY_0601170; ribonucleoside-diphosphate reductase subunit M2: PVVCY_1004200, PVVCY_1201500.
8) dUDP <=> dUTP. ATP + dUDP <=> ADP + dUTP (R02331, EC 2.7.4.6). Catalysed by nucleoside-diphosphate kinase: PVVCY_0100570, PVVCY_1104340.

[Reaction sequence 2]
1) UDP <=> dUDP. Reaction R02018 (PVVCY_0601170, PVVCY_1004200, PVVCY_1201500), as in step 7 of reaction sequence 1.
2) dUDP <=> dUTP. Reaction R02331 (PVVCY_0100570, PVVCY_1104340), as in step 8 of reaction sequence 1.
3) dUTP => dUMP. dUTP + H2O <=> dUMP + Diphosphate (R02100, EC 3.6.1.23). Catalysed by dUTP diphosphatase: PVVCY_0902510.
4) dUMP => dTMP. dUMP + 5,10-Methylenetetrahydrofolate <=> Dihydrofolate + dTMP (R02101, EC 2.1.1.45). Catalysed by dihydrofolate reductase / thymidylate synthase: PVVCY_0701900.
5) dTMP => dTDP. ATP + dTMP <=> ADP + dTDP (R02094, EC 2.7.4.9). Catalysed by dTMP kinase: PVVCY_1406630.
6) dTDP <=> dTTP. ATP + dTDP <=> ADP + dTTP (R02093, EC 2.7.4.6). Catalysed by nucleoside-diphosphate kinase: PVVCY_0100570, PVVCY_1104340.

[Reaction sequence 3]
1) IMP => Xanthosine 5'-phosphate. IMP + NAD+ + H2O <=> Xanthosine 5'-phosphate + NADH + H+ (R01130, EC 1.1.1.205). Catalysed by IMP dehydrogenase: PVVCY_0801910.
2) Xanthosine 5'-phosphate => GMP. ATP + Xanthosine 5'-phosphate + Ammonia <=> AMP + Diphosphate + GMP (R01230, EC 6.3.5.2). Catalysed by GMP synthase (glutamine-hydrolysing): PVVCY_1201180. Alternatively: ATP + Xanthosine 5'-phosphate + L-Glutamine + H2O <=> AMP + Diphosphate + GMP + L-Glutamate (R01231, EC 6.3.5.2). Catalysed by GMP synthase (glutamine-hydrolysing): PVVCY_1201180.
3) GMP <=> GDP. ATP + GMP <=> ADP + GDP (R00332, EC 2.7.4.8). Catalysed by guanylate kinase: PVVCY_0802730.
4) GDP <=> GTP. ATP + GDP <=> ADP + GTP (R00330, EC 2.7.4.6). Catalysed by nucleoside-diphosphate kinase: PVVCY_0100570, PVVCY_1104340.

[Reaction sequence 4]
1) UMP <=> UDP. ATP + UMP <=> ADP + UDP (R00158, EC 2.7.4.14). Catalysed by UMP-CMP kinase: PVVCY_0200210.
2) UDP <=> UTP. ATP + UDP <=> ADP + UTP (R00156, EC 2.7.4.6). Catalysed by nucleoside-diphosphate kinase: PVVCY_0100570, PVVCY_1104340.
3) UTP => CTP. ATP + UTP + Ammonia <=> ADP + Orthophosphate + CTP (R00571, EC 6.3.4.2). Catalysed by CTP synthase: PVVCY_1003770. Alternatively: ATP + UTP + L-Glutamine + H2O <=> ADP + Orthophosphate + CTP + L-Glutamate (R00573, EC 6.3.4.2). Catalysed by CTP synthase: PVVCY_1003770.
4) CTP <=> CDP. ATP + CDP <=> ADP + CTP (R00570, EC 2.7.4.6). Catalysed by nucleoside-diphosphate kinase: PVVCY_0100570, PVVCY_1104340.

[Reaction sequence 5]
1) IMP => N6-(1,2-Dicarboxyethyl)-AMP. GTP + IMP + L-Aspartate <=> GDP + Orthophosphate + N6-(1,2-Dicarboxyethyl)-AMP (R01135, EC 6.3.4.4). Catalysed by adenylosuccinate synthase: PVVCY_1103220.
2) N6-(1,2-Dicarboxyethyl)-AMP => AMP. N6-(1,2-Dicarboxyethyl)-AMP <=> Fumarate + AMP (R01083, EC 4.3.2.2). Catalysed by adenylosuccinate lyase: PVVCY_0300530.
3) AMP <=> ADP. ATP + AMP <=> 2 ADP (R00127, EC 2.7.4.3). Catalysed by adenylate kinase: PVVCY_0701370, PVVCY_0701740, PVVCY_1200800; adenylate kinase: PVVCY_0200260.
4) ADP <=> ATP. ATP + NDP <=> ADP + Nucleoside triphosphate (R00331, EC 2.7.4.6). Catalysed by nucleoside-diphosphate kinase: PVVCY_0100570, PVVCY_1104340.

[Further reactions]
- AMP => IMP. AMP + H2O <=> IMP + Ammonia (R00181, EC 3.5.4.6). Catalysed by AMP deaminase: PVVCY_1304710.
- Adenosine => Inosine. Adenosine + H2O <=> Inosine + Ammonia (R01560, EC 3.5.4.4). Catalysed by adenosine deaminase: PVVCY_0501410.
- Hypoxanthine => IMP. IMP + Diphosphate <=> Hypoxanthine + 5-Phospho-alpha-D-ribose 1-diphosphate (R01132, EC 2.4.2.8). Catalysed by hypoxanthine phosphoribosyltransferase: PVVCY_1201160.
- Guanine => GMP. GMP + Diphosphate <=> Guanine + 5-Phospho-alpha-D-ribose 1-diphosphate (R01229, EC 2.4.2.8). Catalysed by hypoxanthine phosphoribosyltransferase: PVVCY_1201160.
- dGMP <=> dGDP. ATP + dGMP <=> ADP + dGDP (R02090, EC 2.7.4.8). Catalysed by guanylate kinase: PVVCY_0802730.
- Uridine <=> Uracil. Uridine + Orthophosphate <=> Uracil + alpha-D-Ribose 1-phosphate (R01876, EC 2.4.2.3). Catalysed by uridine phosphorylase: PVVCY_1101380.
- CMP <=> CDP. ATP + CMP <=> ADP + CDP (R00512, EC 2.7.4.14). Catalysed by UMP-CMP kinase: PVVCY_0200210.
- dUMP => dUDP. ATP + dUMP <=> ADP + dUDP (R02098, EC 2.7.4.9). Catalysed by dTMP kinase: PVVCY_1406630.
- dCMP <=> dCDP. ATP + dCMP <=> ADP + dCDP (R01665, EC 2.7.4.14). Catalysed by UMP-CMP kinase: PVVCY_0200210.
- Xanthine => Xanthosine 5'-phosphate. Xanthosine 5'-phosphate + Diphosphate <=> Xanthine + 5-Phospho-alpha-D-ribose 1-diphosphate (R02142, EC 2.4.2.8). Catalysed by hypoxanthine phosphoribosyltransferase: PVVCY_1201160.
- XTP => Xanthosine 5'-phosphate. XTP + H2O <=> Xanthosine 5'-phosphate + Diphosphate (R02720, EC 3.6.1.66). Catalysed by XTP/dITP diphosphohydrolase: PVVCY_0601860.
- dIDP <=> dITP. ATP + dIDP <=> ADP + dITP (R03530, EC 2.7.4.6). Catalysed by nucleoside-diphosphate kinase: PVVCY_0100570, PVVCY_1104340.
- dITP => 2'-Deoxyinosine 5'-phosphate. dITP + H2O <=> 2'-Deoxyinosine 5'-phosphate + Diphosphate (R03531, EC 3.6.1.66). Catalysed by XTP/dITP diphosphohydrolase: PVVCY_0601860.
- IDP <=> ITP. ATP + IDP <=> ADP + ITP (R00722, EC 2.7.4.6). Catalysed by nucleoside-diphosphate kinase: PVVCY_0100570, PVVCY_1104340.
- dAMP <=> dADP. ATP + dAMP <=> ADP + dADP (R01547, EC 2.7.4.3). Catalysed by adenylate kinase: PVVCY_0701370, PVVCY_0701740, PVVCY_1200800; adenylate kinase: PVVCY_0200260.
- Deoxyadenosine => Deoxyinosine. Deoxyadenosine + H2O <=> Deoxyinosine + Ammonia (R02556, EC 3.5.4.4). Catalysed by adenosine deaminase: PVVCY_0501410.

Name of this pathway: Nucleotide metabolism - Plasmodium vinckei vinckei
KEGG pathway pvv01232
Class: Pathway map

[Modules complete in this genome]
- Adenine ribonucleotide biosynthesis, IMP => ADP,ATP (M00049)
- Guanine ribonucleotide biosynthesis, IMP => GDP,GTP (M00050)
- Pyrimidine ribonucleotide biosynthesis, UMP => UDP/UTP,CDP/CTP (M00052)
- Deoxyribonucleotide biosynthesis, ADP/GDP/CDP/UDP => dATP/dGTP/dCTP/dUTP (M00053)
- Pyrimidine deoxyribonucleotide biosynthesis, UDP => dTTP (M00938)
